One subsystem of 367737.6 (emmamglass/PATHGENN), a genome-scale metabolic model of Aliarcobacter butzleri RM4018: 10 reactions and 4 genes.
The model file names no subsystems; reactions are grouped by the subsystem or pathway that their identifiers have in BiGG, VMH, KEGG or MetaCyc, so a group may be only a fragment of its pathway.
The model names genes by KEGG entries, such as cthe:Chro_2389. These are probably homologs, not this organism's own genes.

- L-Adrenaline + H2O + O2 => H2O2 + Methanamine + 3,4-Dihydroxymandelaldehyde in the cytosol. Adrenaline Oxidase (EC 1.4.3.4), encoded by cthe:Chro_2389.
- 3,4-Dihydroxymandelaldehyde + NADH + H+ <=> 3,4-Dihydroxyphenylethyleneglycol + NAD in the cytosol. 3,4-Dihydroxyphenylglycolaldehyde Reductase (EC 1.1.1.1), encoded by bthv:CQJ30_07260.
- L-Normetanephrine + H2O + O2 => 3-Methoxy-4-hydroxyphenylglycolaldehyde + NH3 + H2O2 in the cytosol. Normetanephrine Oxidase (EC 1.4.3.4), encoded by cthe:Chro_2389.
- Dopamine + H2O + O2 => Protocatechuatealdehyde + NH3 + H2O2 in the cytosol. 4-(2-Aminoethyl)-1,2-benzenediol:oxygen (EC 1.4.3.21, 1.4.3.4, 1.4.3.6), encoded by cthe:Chro_2389.
- Tyramine + H2O + O2 => 4-Hydroxyphenylacetaldehyde + NH3 + H2O2 in the cytosol. Tyramine:oxygen oxidoreductase(deaminating)(flavin-containing) (EC 1.4.3.21, 1.4.3.4, 1.4.3.6), encoded by cthe:Chro_2389.
- L-Metanephrine + H2O + O2 => H2O2 + Methanamine + 3-Methoxy-4-hydroxyphenylglycolaldehyde in the cytosol. Metanephrine Oxidase (EC 1.4.3.4), encoded by cthe:Chro_2389.
- 3-Methoxytyramine + H2O + O2 => 3-Methoxy-4-hydroxyphenylacetaldehyde + NH3 + H2O2 in the cytosol. 3-Methoxytyramine:Oxygen Oxidoreductase (Deaminating) (Copper-Containing) (EC 1.4.3.4), encoded by cthe:Chro_2389.
- Arterenol + H2O + O2 => NH3 + H2O2 + 3,4-Dihydroxymandelaldehyde in the cytosol. Noradrenaline Oxidase (EC 1.4.3.4), encoded by cthe:Chro_2389.
- 3-Fumarylpyruvate + H2O => Pyruvate + H+ + Fumarate in the cytosol. 3-Fumarylpyruvate Fumarylhydrolase (EC 3.7.1.-, 3.7.1.20, 3.7.1.5), encoded by ial:IALB_0314.
- L-Dopa + O2 => 4-(L-Alanin-3-yl)-2-hydroxy-cis,cis-muconate 6-semialdehyde + H+ in the cytosol. 3,4-Dihydroxy-L-Phenylalanine:Oxygen 4,5-Oxidoreductase (Recyclizing) (EC 1.13.11.-, 1.13.11.29), encoded by abu:Abu_0138.

Genes: bthv:CQJ30_07260, cthe:Chro_2389, ial:IALB_0314, abu:Abu_0138

Subsystem: Tyrosine metabolism